AGORA 1.03 Prevotella stercorea DSM 18206: Vitamin B2 metabolism
Organism: Prevotella stercorea DSM 18206
11 reactions and 10 genes.

- D-ribulose 5-phosphate(2-) → 3,4-dihydroxy-2-butanone 4-phosphate + Formate + H+ in the cytosol. 3,4-Dihydroxy-2-butanone-4-phosphate synthase (EC 4.1.99.12), encoded by unknown gene and g.23116.CDS.2417.
- 4-(1-D-Ribitylamino)-5-aminouracil + 3,4-dihydroxy-2-butanone 4-phosphate → 6,7-Dimethyl-8-(1-D-ribityl)lumazine + 2 H2O + phosphate in the cytosol. riboflavin synthase (EC 2.5.1.78, 2.5.1.9), encoded by g.23116.CDS.380.
- 2 6,7-Dimethyl-8-(1-D-ribityl)lumazine → 4-(1-D-Ribitylamino)-5-aminouracil + Riboflavin in the cytosol. riboflavin synthase (EC 2.5.1.9), encoded by g.23116.CDS.236.
- ATP + Riboflavin → ADP + FMN + H+ in the cytosol. Riboflavin Kinase (EC 2.7.1.26), encoded by g.23116.CDS.488 and g.23116.CDS.488.
- ATP + FMN + H+ → FAD + Diphosphate in the cytosol. FMN Adenylyltransferase (EC 2.7.7.2), encoded by g.23116.CDS.488 and g.23116.CDS.488.
- FMN + H+ + NADPH → Reduced FMN + NADP+ in the cytosol. FMN reductase (EC 1.5.1.-, 1.5.1.38, 1.5.1.39), encoded by g.23116.CDS.151.
- GTP + 3 H2O → 2,5-Diamino-6-hydroxy-4-(5-phosphoribosylamino)-pyrimidine + Formate + 2 H+ + Diphosphate in the cytosol. GTP cyclohydrolase II, encoded by g.23116.CDS.2417.
- 2,5-Diamino-6-hydroxy-4-(5-phosphoribosylamino)-pyrimidine + H2O + H+ → 5-Amino-6-(5-phosphoribosylamino)uracil + Ammonium in the cytosol. diaminohydroxyphosphoribosylaminopyrimidine deaminase, encoded by g.23116.CDS.1792 and g.23116.CDS.1792.
- 5-Amino-6-(5-phosphoribosylamino)uracil + H+ + NADPH → 5-Amino-6-(5-phosphoribitylamino)uracil + NADP+ in the cytosol. 5-amino-6-(5-phosphoribosylamino)uracil reductase (EC 1.1.1.193), encoded by g.23116.CDS.1792.
- ATP + GTP → AMP + Guanosine 3-diphosphate 5-triphosphate + H+ in the cytosol. GTP diphosphokinase (EC 2.7.6.5), encoded by g.23116.CDS.886 or g.23116.CDS.1087.
- H2O + NMN → phosphate + N-Ribosylnicotinamide in the cytosol. 5-Nucleotidase (dTMP) (EC 3.1.3.35, 3.1.3.5, 3.1.3.89), encoded by g.23116.CDS.770 or g.23116.CDS.888.